Dioxin degradation in Streptococcus pneumoniae serotype 19F (strain G54)
Subsystem of Path2Models BMID000000140960, a genome-scale metabolic model of Streptococcus pneumoniae serotype 19F (strain G54). It holds 2 reactions and 3 genes.
The model assigns no subsystems; reactions are grouped by the KEGG pathway of their KEGG reaction, so a group may be only a fragment of its pathway. Arrows are two-way because the pipeline did not curate directions.

- H(+) + NADH(2-) + acetyl-CoA(4-) ⇌ CoA + acetaldehyde + NAD(+) in the intracellular. acetaldehyde:NAD+ oxidoreductase (CoA-acetylating) (EC 1.2.1.10), encoded by SPG_1938 or MetaCyc_GCA3_1936_MONOMER.
- (3E)-2-oxohex-3-enedioate ⇌ (3E)-2-oxohex-3-enedioate in the intracellular. R03966 (EC 5.3.2.-, 5.3.2.6), encoded by SPG_0943.

Genes: SPG_0943, SPG_1938, MetaCyc_GCA3_1936_MONOMER